One subsystem of E2M01 (sirno/niche_expansion_data), a genome-scale metabolic model of an organism or community that the file does not name: 3 reactions and 1 gene.
The model file names no subsystems; reactions are grouped by the subsystem or pathway that their identifiers have in BiGG, VMH, KEGG or MetaCyc, so a group may be only a fragment of its pathway.

1. 2-oxoisovalerate dehydrogenase (acylating; 4-methyl-2-oxopentaoate), EC 1.2.1.25
   4-Methyl-2-oxopentanoate + CoA + NAD+ => CO2 + NADH + Isovaleryl-CoA  (cytosol)
   Genes: SEED_fig_6666666_289267_peg_1390

2. 2-oxoisovalerate dehydrogenase (acylating; 3-methyl-2-oxobutanoate), EC 1.2.1.25
   3-Methyl-2-oxobutanoate + CoA + NAD+ => CO2 + NADH + Isobutyryl-CoA  (cytosol)
   Genes: SEED_fig_6666666_289267_peg_1390

3. 2-oxoisovalerate dehydrogenase (acylating; 3-methyl-2-oxopentanoate), EC 1.2.1.25
   (S)-3-Methyl-2-oxopentanoate + CoA + NAD+ => CO2 + NADH + 2-Methylbutanoyl-CoA  (cytosol)
   Genes: SEED_fig_6666666_289267_peg_1390

Subsystem: Valine, leucine and isoleucine degradation